One subsystem of KBase model GCF_002234495.1, a genome-scale metabolic model of Arenibacter algicola: 17 reactions and 24 genes.
The model file names no subsystems; reactions are grouped by the subsystem or pathway that their identifiers have in BiGG, VMH, KEGG or MetaCyc, so a group may be only a fragment of its pathway.

1. ATP:D-ribose 5-phosphotransferase, EC 2.7.1.15
   ATP + D-Ribose <-> ADP + H+ + ribose-5-phosphate  (cytosol)
   Genes: AREALGSMS7_RS05295

2. D-ribose-5-phosphate aldose-ketose-isomerase, EC 5.3.1.6
   ribose-5-phosphate <-> D-Ribulose5-phosphate  (cytosol)
   Genes: AREALGSMS7_RS23345 or AREALGSMS7_RS06740

3. D-Ribulose-5-phosphate 3-epimerase, EC 5.1.3.1
   D-Ribulose5-phosphate <-> D-Xylulose5-phosphate  (cytosol)
   Genes: AREALGSMS7_RS12320

4. D-Xylulose 5-phosphate D-glyceraldehyde-3-phosphate-lyase (adding phosphate; acetyl-phosphate-forming), EC 4.1.2.22, 4.1.2.9
   Phosphate + D-Xylulose5-phosphate -> H2O + Glyceraldehyde3-phosphate + Acetylphosphate  (cytosol)
   Genes: AREALGSMS7_RS11440

5. 2-dehydro-3-deoxy-D-gluconate-6-phosphate D-glyceraldehyde-3-phosphate-lyase, EC 4.1.2.-, 4.1.2.14
   2-Keto-3-deoxy-6-phosphogluconate <-> Pyruvate + Glyceraldehyde3-phosphate  (cytosol)
   Genes: AREALGSMS7_RS09860 and AREALGSMS7_RS00965

6. sedoheptulose-7-phosphate:D-glyceraldehyde-3-phosphate glyceronetransferase, EC 2.2.1.2
   Glyceraldehyde3-phosphate + Sedoheptulose7-phosphate <-> D-fructose-6-phosphate + D-Erythrose4-phosphate  (cytosol)
   Genes: AREALGSMS7_RS22580

7. 2-deoxy-D-ribose-5-phosphate acetaldehyde-lyase (D-glyceraldehyde-3-phosphate-forming), EC 4.1.2.4
   deoxyribose-5-phosphate <-> Acetaldehyde + Glyceraldehyde3-phosphate  (cytosol)
   Genes: AREALGSMS7_RS05880

8. Sedoheptulose-7-phosphate:D-glyceraldehyde-3-phosphate glycolaldehyde transferase, EC 2.2.1.1
   Glyceraldehyde3-phosphate + Sedoheptulose7-phosphate <-> ribose-5-phosphate + D-Xylulose5-phosphate  (cytosol)
   Genes: AREALGSMS7_RS24065 or AREALGSMS7_RS24060

9. ATP:D-ribose-5-phosphate diphosphotransferase, EC 2.7.6.1
   ATP + ribose-5-phosphate <-> AMP + H+ + PRPP  (cytosol)
   Genes: AREALGSMS7_RS09145 and AREALGSMS7_RS11395

10. Deoxyribokinase, EC 2.7.1.15
   ADP + H+ + deoxyribose-5-phosphate <-> ATP + Thyminose  (cytosol)
   Genes: AREALGSMS7_RS05295

11. beta-D-Glucose-6-phosphate:NADP+ 1-oxoreductase, EC 1.1.1.49
   NADP + beta-D-Glucose 6-phosphate <-> NADPH + H+ + 6-phospho-D-glucono-1-5-lactone  (cytosol)
   Genes: AREALGSMS7_RS23235

12. 6-Phospho-D-glucono-1,5-lactone lactonohydrolase, EC 3.1.1.31
   H2O + 6-phospho-D-glucono-1-5-lactone -> H+ + 6-Phospho-D-gluconate  (cytosol)
   Genes: AREALGSMS7_RS23230 or AREALGSMS7_RS09870

13. 6-Phospho-D-gluconate:NADP+ 2-oxidoreductase (decarboxylating), EC 1.1.1.351, 1.1.1.44
   NADP + 6-Phospho-D-gluconate -> NADPH + CO2 + D-Ribulose5-phosphate  (cytosol)
   Genes: AREALGSMS7_RS23240

14. ATP:D-Gluconate 6-phosphotransferase, EC 2.7.1.12
   ATP + GLCN <-> ADP + H+ + 6-Phospho-D-gluconate  (cytosol)
   Genes: AREALGSMS7_RS22720

15. D-Glucono-1,5-lactone lactonohydrolase, EC 3.1.1.17
   H2O + Gluconolactone -> H+ + GLCN  (cytosol)
   Genes: AREALGSMS7_RS09015 and AREALGSMS7_RS16455 and AREALGSMS7_RS06385 and AREALGSMS7_RS06715

16. D-gluconate hydro-lyase (2-dehydro-3-deoxy-D-gluconate-forming), EC 4.2.1.140, 4.2.1.39
   GLCN -> H2O + 2-keto-3-deoxygluconate  (cytosol)
   Genes: AREALGSMS7_RS06705

17. ATP:2-dehydro-3-deoxy-D-gluconate 6-phosphotransferase, EC 2.7.1.178, 2.7.1.45
   ATP + 2-keto-3-deoxygluconate <-> ADP + H+ + 2-Keto-3-deoxy-6-phosphogluconate  (cytosol)
   Genes: AREALGSMS7_RS00960

Genes: AREALGSMS7_RS06705, AREALGSMS7_RS09860, AREALGSMS7_RS00965, AREALGSMS7_RS23345, AREALGSMS7_RS06740, AREALGSMS7_RS05295, AREALGSMS7_RS00960, AREALGSMS7_RS12320, AREALGSMS7_RS23230, AREALGSMS7_RS09870, AREALGSMS7_RS22580, AREALGSMS7_RS05880, AREALGSMS7_RS09145, AREALGSMS7_RS11395, AREALGSMS7_RS23240, AREALGSMS7_RS11440, AREALGSMS7_RS24065, AREALGSMS7_RS24060, AREALGSMS7_RS22720, AREALGSMS7_RS23235, AREALGSMS7_RS09015, AREALGSMS7_RS16455, AREALGSMS7_RS06385, AREALGSMS7_RS06715

Subsystem: Pentose phosphate pathway